# Cardiolipin Biosynthesis CL(15:0/i-17:0/23:0/23:0) (SMP0301251)

Organism: Mus musculus
Category: Metabolite Pathway / Metabolic

## Summary
Cardiolipin (CL) is an important component of the inner mitochondrial membrane where it constitutes about 20% of the total lipid composition. It is essential for the optimal function of numerous enzymes that are involved in mitochondrial energy metabolism (Wikipedia). Cardiolipin biosynthesis occurs mainly in the mitochondria, but there also exists an alternative synthesis route for CDP-diacylglycerol that takes place in the endoplasmic reticulum. This second route may supplement this pathway. All membrane-localized enzymes are coloured dark green in the image. First, dihydroxyacetone phosphate (or glycerone phosphate) from glycolysis is used by the cytosolic enzyme glycerol-3-phosphate dehydrogenase [NAD(+)] to synthesize sn-glycerol 3-phosphate. Second, the mitochondrial outer membrane enzyme glycerol-3-phosphate acyltransferase esterifies an acyl-group to the sn-1 position of sn-glycerol 3-phosphate to form 1-acyl-sn-glycerol 3-phosphate (lysophosphatidic acid or LPA). Third, the enzyme 1-acyl-sn-glycerol-3-phosphate acyltransferase converts LPA into phosphatidic acid (PA or 1,2-diacyl-sn-glycerol 3-phosphate) by esterifying an acyl-group to the sn-2 position of the glycerol backbone. PA is then transferred to the inner mitochondrial membrane to continue cardiolipin synthesis. Fourth, magnesium-dependent phosphatidate cytidylyltransferase catalyzes the conversion of PA into CDP-diacylglycerol. Fifth, CDP-diacylglycerol--glycerol-3-phosphate 3-phosphatidyltransferase synthesizes phosphatidylglycerophosphate (PGP). Sixth, phosphatidylglycerophosphatase and protein-tyrosine phosphatase dephosphorylates PGP to form phosphatidylglycerol (PG). Last, cardiolipin synthase catalyzes the synthesis of cardiolipin by transferring a phosphatidyl group from a second CDP-diacylglycerol to PG. It requires a divalent metal cation cofactor.

## Reactions among these elements
1. Dihydroxyacetone phosphate + NADH => Glycerol 3-phosphate + NAD; catalysed by Glycerol-3-phosphate dehydrogenase [NAD(+)], cytoplasmic (Gpd1)
2. CDP-DG(15:0/15:0) + Glycerol 3-phosphate => PGP(15:0/15:0) + Cytidine monophosphate; catalysed by CDP-diacylglycerol--glycerol-3-phosphate 3-phosphatidyltransferase, mitochondrial

## Proteins
Glycerol-3-phosphate dehydrogenase [NAD(+)], cytoplasmic (Gpd1, P13707); Glycerol-3-phosphate dehydrogenase [NAD(+)], cytoplasmic (Gpd1, Q5DTS5); 1-Acyl-sn-glycerol-3-phosphate acyltransferase epsilon (Agpat5, Q9D1E8); 1-acyl-sn-glycerol-3-phosphate acyltransferase epsilon (Agpat5, Q8CGN6); Phosphatidate cytidylyltransferase 2 (Cds2, Q99L43); Phosphatidate cytidylyltransferase 2 (Cds2, Q6NSU1); CDP-diacylglycerol--glycerol-3-phosphate 3-phosphatidyltransferase, mitochondrial (Pgs1, Q8BHF7); CDP-diacylglycerol--glycerol-3-phosphate 3-phosphatidyltransferase, mitochondrial (Pgs1, Q8R4R7); Phosphatidylglycerophosphatase and protein-tyrosine phosphatase 1 (Ptpmt1, Q66GT5); Phosphatidylglycerophosphatase and protein-tyrosine phosphatase 1 (Ptpmt1, Q9D622); Glycerol-3-phosphate acyltransferase; Cardiolipin synthase

## Genes in the diagram
Gpam, Crls1

## Metabolites
CDP-DG(15:0/15:0); Coenzyme A; Cytidine monophosphate; Cytidine triphosphate; Dihydroxyacetone phosphate; Glycerol 3-phosphate; Hydrogen Ion; LysoPA(15:0/0:0); NAD; NADH; Oleoyl-CoA; PA(15:0/15:0); PG(16:0/16:0); PGP(15:0/15:0); Phosphate; Pyrophosphate; Tetradecanoyl-CoA ; Water

## References
PMID 3027100, PMID 3755721, PMID 3015943, PMID 1721057, PMID 16682971, PMID 16141072